Pyrimidine metabolism in an organism or community that the file does not name
Subsystem of L_helveticus_CNRZ32 (BioSystemsUM/lab_models), a genome-scale metabolic model of an organism or community that the file does not name. It holds 4 reactions and 5 genes.
The model file names no subsystems; reactions are grouped by the subsystem or pathway that their identifiers have in BiGG, VMH, KEGG or MetaCyc, so a group may be only a fragment of its pathway.

1. Pyrimidine-nucleoside phosphorylase (cytosine), EC 2.4.2.2
   Cytidine + Phosphate → Cytosine + Alpha-D-Ribose 1-phosphate  (cytoplasm)
   Genes: LHE_RS12890

2. Pyruvate kinase(5), EC 2.7.1.40
   H+ + IDP + Phosphoenolpyruvate → ITP + Pyruvate  (cytoplasm)
   Genes: pyk [LHE_RS17035]

3. Thymidine + Adenine <=> Deoxyadenosine + Thymine
   Adenine + Thymidine ⇌ Deoxyadenosine + Thymine  (cytoplasm)
   Genes: LHE_RS12235 or LHE_RS14010
   KEGG R02806

4. DCMP deaminase, EC 3.5.4.12
   DCMP + H2O + H+ → Ammonium + DUMP  (cytoplasm)
   Genes: LHE_RS22380